L_lactis_3A (DriesClose/Validation-PaRMMoSaHN): anandamide biosynthesis I
Organism: an organism or community that the file does not name
26 reactions and 5 genes.

reaction | equation | compartment | EC | gene rule | PMID
rxn00758_c0: sn-Glycero-3-phosphocholine glycerophosphohydrolase | H2O + Glycerophosphocholine => H+ + Glycerol-3-phosphate + Choline | cytosol | 3.1.4.2 | EABAIN_00250 or EABAIN_09335 or EABAIN_12800 | -
rxn00889_c0: 1-(sn-glycero-3-phospho)-1D-myo-inositol glycerophosphohydrolase | H2O + sn-glycero-3-Phospho-1-inositol => H+ + Glycerol-3-phosphate + L-Inositol | cytosol | 3.1.4.46 | EABAIN_00250 | -
rxn01073_c0: sn-Glycero-3-phosphoethanolamine glycerophosphohydrolase | H2O + Glycerophosphoethanolamine => H+ + Glycerol-3-phosphate + Aminoethanol | cytosol | 3.1.4.2 | EABAIN_00250 or EABAIN_09335 or EABAIN_12800 | -
rxn05971_c0: CDP-choline:1,2-diacyl-sn-glycerol cholinephosphotransferase | CDPcholine + 1,2-Diacyl-sn-glycerol => H+ + CMP + Lecithin | cytosol | 2.7.8.2, 2.7.8.16 | EABAIN_09780 | -
rxn06141_c0: Acyl-CoA:2-acyl-sn-glycerol-3-phosphate O-acyltransferase | Acyl-CoA + 2-Acyl-sn-glycerol 3-phosphate => H+ + CoA + 1,2-diacyl-sn-glycerol 3-phosphate | cytosol | 2.3.1.51 | EABAIN_00450 | -
rxn06652_c0: CDP-choline:1-alkyl-2-acetylglycerol cholinephosphotransferase | CDPcholine + 1-Alkyl-2-acetyl-sn-glycerol <=> H+ + CMP + 2-Acetyl-1-alkyl-sn-glycero-3-phosphocholine | cytosol | 2.7.8.2, 2.7.8.16 | EABAIN_09780 | -
rxn06812_c0: CMP-N-trimethyl-2-aminoethylphosphonate:1,2-diacylglycerol cholinephosphotransferase | CMP-2-trimethylaminoethylphosphonate + 1,2-Diacyl-sn-glycerol <=> H+ + CMP + Diacylglyceryl-2-trimethylaminoethylphosphonate | cytosol | 2.7.8.2, 2.7.8.16 | EABAIN_09780 | -
rxn07266_c0: rxn07266 | CDPcholine + 1-Alkyl-2-acylglycerol <=> H+ + CMP + 1-Radyl-2-acyl-sn-glycero-3-phosphocholine | cytosol | 2.7.8.2, 2.7.8.16 | EABAIN_09780 | -
rxn08083_c0: 1-tetradecanoyl-sn-glycerol 3-phosphate O-acyltransferase (n-C12:0) | H+ + Dodecanoyl-ACP + 1-dodecanoyl-sn-glycerol 3-phosphate => ACP + 1,2-didodecanoyl-sn-glycerol 3-phosphate | cytosol | 2.3.1.51 | EABAIN_00450 | -
rxn08084_c0: 1-tetradecanoyl-sn-glycerol 3-phosphate O-acyltransferase (n-C14:0) | H+ + Myristoyl-ACP + 1-tetradecanoyl-sn-glycerol 3-phosphate <=> ACP + 1,2-ditetradecanoyl-sn-glycerol 3-phosphate | cytosol | 2.3.1.51 | EABAIN_00450 | -
rxn08085_c0: 1-tetradec-7-enoyl-sn-glycerol 3-phosphate O-acyltransferase (n-C14:1) | Tetradecenoyl-ACP + 1-tetradec-7-enoyl-sn-glycerol 3-phosphate => ACP + 1,2-ditetradec-7-enoyl-sn-glycerol 3-phosphate | cytosol | 2.3.1.51 | EABAIN_00450 | -
rxn08086_c0: 1-hexadecanoyl-sn-glycerol 3-phosphate O-acyltransferase (n-C16:0) | Palmitoyl-ACP + 1-hexadecanoyl-sn-glycerol 3-phosphate => ACP + 1,2-dihexadecanoyl-sn-glycerol 3-phosphate | cytosol | 2.3.1.51 | EABAIN_00450 | -
rxn08087_c0: 1-hexadec-7-enoyl-sn-glycerol 3-phosphate O-acyltransferase (n-C16:1) | Hexadecenoyl-ACP + 1-hexadec-9-enoyl-sn-glycerol 3-phosphate => ACP + 1,2-dihexadec-9-enoyl-sn-glycerol 3-phosphate | cytosol | 2.3.1.51 | EABAIN_00450 | -
rxn08088_c0: 1-octadecanoyl-sn-glycerol 3-phosphate O-acyltransferase (n-C18:0) | H+ + Octadecanoyl-ACP + 1-octadecanoyl-sn-glycerol 3-phosphate => ACP + 1,2-dioctadecanoyl-sn-glycerol 3-phosphate | cytosol | 2.3.1.51 | EABAIN_00450 | -
rxn08089_c0: 1-octadec-7-enoyl-sn-glycerol 3-phosphate O-acyltransferase (n-C18:1) | Octadecenoyl-ACP + 1-octadec-11-enoyl-sn-glycerol 3-phosphate => ACP + 1,2-dioctadec-11-enoyl-sn-glycerol 3-phosphate | cytosol | 2.3.1.51 | EABAIN_00450 | -
rxn08668_c0: Glycerophosphodiester phosphodiesterase (Glycerophosphoserine) | H2O + Glycerophosphoserine => H+ + L-Serine + Glycerol-3-phosphate | cytosol | 3.1.4.46 | EABAIN_00250 | -
rxn08669_c0: Glycerophosphodiester phosphodiesterase (Glycerophosphoglycerol) | H2O + Glycerophosphoglycerol => H+ + Glycerol-3-phosphate + Glycerol | cytosol | 3.1.4.46 | EABAIN_00250 | -
rxn10211_c0: palmitoyl-1-acylglycerol-3-phosphate O-acyltransferase | Palmitoyl-CoA + 1-hexadecanoyl-sn-glycerol 3-phosphate => CoA + 1,2-dihexadecanoyl-sn-glycerol 3-phosphate | cytosol | 2.3.1.51 | EABAIN_00450 | -
rxn10212_c0: myristoyl-1-acylglycerol-3-phosphate O-acyltransferase | H+ + Myristoyl-CoA + 1-tetradecanoyl-sn-glycerol 3-phosphate => CoA + 1,2-ditetradecanoyl-sn-glycerol 3-phosphate | cytosol | 2.3.1.51 | EABAIN_00450 | -
rxn10213_c0: stearoyl-1-acylglycerol-3-phosphate O-acyltransferase | H+ + strcoa + 1-octadecanoyl-sn-glycerol 3-phosphate => CoA + 1,2-dioctadecanoyl-sn-glycerol 3-phosphate | cytosol | 2.3.1.51 | EABAIN_00450 | -
rxn10214_c0: isoheptadecanoyl-1-acylglycerol-3-phosphate O-acyltransferase | fa11coa + 1-isoheptadecanoyl-sn-glycerol 3-phosphate => H+ + CoA + 1,2-diisoheptadecanoyl-sn-glycerol 3-phosphate | cytosol | 2.3.1.51 | EABAIN_00450 | -
rxn10215_c0: anteisoheptadecanoyl-1-acylglycerol-3-phosphate O-acyltransferase | fa12coa + 1-anteisoheptadecanoyl-sn-glycerol 3-phosphate => H+ + CoA + 1,2-dianteisoheptadecanoyl-sn-glycerol 3-phosphate | cytosol | 2.3.1.51 | EABAIN_00450 | -
rxn10216_c0: isotetradecanoyl-1-acylglycerol-3-phosphate O-acyltransferase | fa1coa + 1-isotetradecanoyl-sn-glycerol 3-phosphate => H+ + CoA + 1,2-diisotetradecanoyl-sn-glycerol 3-phosphate | cytosol | 2.3.1.51 | EABAIN_00450 | -
rxn10217_c0: isopentadecanoyl-1-acylglycerol-3-phosphate O-acyltransferase | fa3coa + 1-isopentadecanoyl-sn-glycerol 3-phosphate => H+ + CoA + 1,2-diisopentadecanoyl-sn-glycerol 3-phosphate | cytosol | 2.3.1.51 | EABAIN_00450 | -
rxn10218_c0: anteisopentadecanoyl-1-acylglycerol-3-phosphate O-acyltransferase | fa4coa + 1-anteisopentadecanoyl-sn-glycerol 3-phosphate => H+ + CoA + 1,2-dianteisopentadecanoyl-sn-glycerol 3-phosphate | cytosol | 2.3.1.51 | EABAIN_00450 | -
rxn10219_c0: isohexadecanoyl-1-acylglycerol-3-phosphate O-acyltransferase | fa6coa + 1-isohexadecanoyl-sn-glycerol 3-phosphate => H+ + CoA + 1,2-diisohexadecanoyl-sn-glycerol 3-phosphate | cytosol | 2.3.1.51 | EABAIN_00450 | -

Genes: EABAIN_00250, EABAIN_09335, EABAIN_12800, EABAIN_09780, EABAIN_00450